One subsystem of cleanWorkspace (franciscozorrilla/Chalmers-iGEM2018), a genome-scale metabolic model of an organism or community that the file does not name: 15 reactions and 22 genes.

reaction | equation | compartment | EC | gene rule | PMID
ATP adenylyltransferase | ADP + GTP + H+ → P1-(5'-adenosyl),P4-(5'-guanosyl) tetraphosphate + phosphate | system | 2.7.7.5, 2.7.7.53 | KQC44486.1 or KQC45307.1 | -
ATP adenylyltransferase | GDP + GTP + H+ → P(1),P(4)-bis(5'-guanosyl) tetraphosphate + phosphate | system | 2.7.7.5, 2.7.7.53 | KQC44486.1 or KQC45307.1 | -
O-acetylhomoserine (thiol)-lyase | methanethiol + O-acetyl-L-homoserine → acetate + H+ + L-methionine | system | 2.5.1.47, 2.5.1.49 | KQC42387.1 | -
sulfate adenylyltransferase | ATP + H+ + sulphate → 5'-adenylyl sulfate + diphosphate | system | 2.7.7.4 | KQC42964.1 | -
adenylyl-sulfate kinase | 5'-adenylyl sulfate + ATP → 3'-phospho-5'-adenylyl sulfate + ADP + H+ | system | 2.7.1.25 | KQC42630.1 | -
phosphoadenylyl-sulfate reductase (thioredoxin) | 3'-phospho-5'-adenylyl sulfate + TRX1 → adenosine 3',5'-bismonophosphate + 2 H+ + sulphite + TRX1 disulphide | system | 1.8.4.8 | (KQC43692.1 and KQC40760.1) or KQC42167.1 | -
3',5'-bisphosphate nucleotidase | adenosine 3',5'-bismonophosphate + H2O → AMP + phosphate | system | 3.1.3.7 | KQC41196.1 | -
sulfite reductase (NADPH2) | 5 H+ + 3 NADPH + sulphite → 3 H2O + hydrogen sulfide + 3 NADP(+) | system | 1.8.1.2 | KQC44129.1 and KQC42850.1 | -
cysteine synthase | hydrogen sulfide + O-acetyl-L-serine → acetate + H+ + L-cysteine | system | 2.5.1.47, 2.5.1.49 | KQC42387.1 | -
cystathionine gamma-synthase | L-cysteine + O-acetyl-L-homoserine → acetate + H+ + L-cystathionine | system | 2.5.1.48 | KQC41692.1 or KQC42079.1 or KQC42858.1 | -
O-acetylhomoserine (thiol)-lyase | hydrogen sulfide + O-acetyl-L-homoserine → acetate + H+ + L-homocysteine | system | 2.5.1.47, 2.5.1.49 | KQC42387.1 | -
sulfate adenylyltransferase (ADP) | ADP + H+ + sulphate → 5'-adenylyl sulfate + phosphate | system | 2.7.7.5, 2.7.7.53 | KQC44486.1 or KQC45307.1 | -
(R)-lactate:ferricytochrome-c 2-oxidoreductase | (R)-lactate + 2 ferricytochrome c → 2 ferrocytochrome c + pyruvate | system | 1.1.2.4, 1.1.99.- | (KQC44278.1 and KQC41281.1) or (KQC45120.1 and KQC42934.1) or (KQC45124.1 and KQC42934.1) or KQC41281.1 or KQC42934.1 or KQC44249.1 or KQC44278.1 or KQC45124.1 | -
ferrocytochrome-c:hydrogen-peroxide oxidoreductase | 2 ferrocytochrome c + hydrogen peroxide → 2 ferricytochrome c + 2 H2O | system | 1.11.1.5 | (KQC44278.1 and KQC42569.1) or KQC42934.1 | -
(S)-lactate:ferricytochrome-c 2-oxidoreductase | (S)-lactate + 2 ferricytochrome c → 2 ferrocytochrome c + pyruvate | system | 1.1.2.3 | (KQC44278.1 and KQC41721.1) or KQC42934.1 | -

Subsystem: Sulfur metabolism